Cardiolipin Biosynthesis CL(18:1(9Z)/18:2(9Z,12Z)/18:0/20:3(11Z,14Z,17Z)) (SMP0653019)

Organism: Rattus norvegicus
Category: Metabolite Pathway / Metabolic
Propagated by homology from SMP0214818

Summary
Cardiolipin (CL) is an important component of the inner mitochondrial membrane where it constitutes about 20% of the total lipid composition. It is essential for the optimal function of numerous enzymes that are involved in mitochondrial energy metabolism (Wikipedia). Cardiolipin biosynthesis occurs mainly in the mitochondria, but there also exists an alternative synthesis route for CDP-diacylglycerol that takes place in the endoplasmic reticulum. This second route may supplement this pathway. All membrane-localized enzymes are coloured dark green in the image. First, dihydroxyacetone phosphate (or glycerone phosphate) from glycolysis is used by the cytosolic enzyme glycerol-3-phosphate dehydrogenase [NAD(+)] to synthesize sn-glycerol 3-phosphate. Second, the mitochondrial outer membrane enzyme glycerol-3-phosphate acyltransferase esterifies an acyl-group to the sn-1 position of sn-glycerol 3-phosphate to form 1-acyl-sn-glycerol 3-phosphate (lysophosphatidic acid or LPA). Third, the enzyme 1-acyl-sn-glycerol-3-phosphate acyltransferase converts LPA into phosphatidic acid (PA or 1,2-diacyl-sn-glycerol 3-phosphate) by esterifying an acyl-group to the sn-2 position of the glycerol backbone. PA is then transferred to the inner mitochondrial membrane to continue cardiolipin synthesis. Fourth, magnesium-dependent phosphatidate cytidylyltransferase catalyzes the conversion of PA into CDP-diacylglycerol. Fifth, CDP-diacylglycerol--glycerol-3-phosphate 3-phosphatidyltransferase synthesizes phosphatidylglycerophosphate (PGP). Sixth, phosphatidylglycerophosphatase and protein-tyrosine phosphatase dephosphorylates PGP to form phosphatidylglycerol (PG). Last, cardiolipin synthase catalyzes the synthesis of cardiolipin by transferring a phosphatidyl group from a second CDP-diacylglycerol to PG. It requires a divalent metal cation cofactor.

References
PMID 15057822, PMID 22673903, PMID 15489334, PMID 15632090